Path2Models BMID000000140409: Linoleic acid metabolism
Organism: Shewanella oneidensis (strain MR-1)
1 reaction and 1 gene.
The model assigns no subsystems; reactions are grouped by the KEGG pathway of their KEGG reaction, so a group may be only a fragment of its pathway. Arrows are two-way because the pipeline did not curate directions.

1. Linoleoyl-CoA,hydrogen-donor:oxygen oxidoreductase, EC 1.14.19.-, 1.14.19.3
   2 H2O + gamma-linolenate + an oxidized electron acceptor <-> AH2 + linoleate + dioxygen  (intracellular)
   Genes: MetaCyc_GK2N_4785_MONOMER